filtered-Reactions.tbl (DriesClose/Validation-PaRMMoSaHN): traumatin and (Z)-3-hexen-1-yl acetate biosynthesis
Organism: an organism or community that the file does not name
4 reactions and 3 genes.

reaction | equation | compartment | EC | gene rule | PMID
rxn00536_c0: Ethanol:NADP+ oxidoreductase | NADP + Ethanol <-> H+ + NADPH + Acetaldehyde | cytosol | 1.1.1.2 | HFBJIN_09995 or HFBJIN_12605 | -
rxn00765_c0: Glycerol:NADP+ oxidoreductase | NADP + Glycerol <-> H+ + NADPH + D-Glyceraldehyde | cytosol | 1.1.1.2 | HFBJIN_09995 or HFBJIN_12605 or HFBJIN_19080 | -
rxn01939_c0: indole-3-ethanol:NADP+ oxidoreductase | NADP + Tryptophol <-> H+ + NADPH + Indoleacetaldehyde | cytosol | 1.1.1.2 | HFBJIN_09995 or HFBJIN_12605 | -
rxn03546_c0: 6-Hydroxyhexanoate:NADP+ oxidoreductase | NADP + 6-Hydroxyhexanoate <-> H+ + NADPH + 6-Oxohexanoate | cytosol | 1.1.1.2 | HFBJIN_09995 or HFBJIN_12605 | -